483.52 (emmamglass/PATHGENN): Reactions with no subsystem
Organism: Neisseria cinerea
80 reactions and 80 genes.
Gene identifiers with a prefix, such as sse:Ssed_3767, appear to be sequence matches in KEGG and can belong to other species.

1. Hydrogen Sulfide Nadp Oxidoreductase
   NADP + H2S + 3 H2O <-> NADPH + Sulfite + 5 H+  (cytosol)
   Genes: sse:Ssed_3767 or bmyc:DJ92_1849 or rpc:RPC_0660

2. O3-Acetyl-L-serine acetate-lyase (adding hydrogen sulfide), EC 2.5.1.47, 2.5.1.49
   O-Acetyl-L-serine + H2S2O3 + trdrd <-> Acetate + H+ + Sulfite + L-Cysteine + trdox  (cytosol)
   Genes: ncz:NCTC10294_00403 or pfla:Pflav_073950

3. Protein biosynthesis
   0.05 L-Histidine + 0.5 L-Alanine + 0.25 L-Arginine + 0.5 L-Asparagine + 0.5 L-Aspartate + 0.05 L-Cysteine + 0.25 L-Glutamine + 0.5 L-Glutamate + 0.5 Glycine + 0.5 L-Isoleucine + 0.5 L-Leucine + 0.5 L-Lysine + 0.25 L-Methionine + 0.5 L-Phenylalanine + 0.25 L-Proline + 0.5 L-Serine + 0.5 L-Threonine + 0.05 L-Tryptophan + 0.25 L-Tyrosine + 0.5 L-Valine + H2O + 20 ATP -> Protein biosynthesis + 20 ADP + 20 Phosphate  (cytosol)

4. Biomass Reaction
   0.4 Protein biosynthesis + 0.15 RNA transcription + 0.05 DNA replication + 0.05 Lipid + 0.2 Cofactor Pool + 20 H2O + 20 ATP -> Biomass + 20 ADP + 20 Phosphate  (cytosol)

5. NADH:(quinone-acceptor) oxidoreductase, EC 1.6.5.2
   Vitamin K + NADH + H+ <-> Reduced Vitamin K + NAD  (cytosol)
   Genes: mfc:BRM9_0336 or esj:SJ05684_b55300 or dat:HRM2_16600 or ncz:NCTC10294_00173

6. CTP:tRNA cytidylyltransferase, EC 2.7.7.72
   CTP + tRNA with a 3' cytidine <-> tRNA with a 3' CC + PPi + H+  (cytosol)
   Genes: bbat:Bdt_1797 or ncz:NCTC10294_00702

7. ATP:tRNA adenylyltransferase, EC 2.7.7.72
   tRNA with a 3' CC + ATP <-> tRNA with a 3' CCA end + PPi + H+  (cytosol)
   Genes: bbat:Bdt_1797 or ncz:NCTC10294_00702

8. ATP:N-acetyl-D-glucosamine 1-phosphotransferase, EC 2.7.1.162
   N-Acetyl-beta-D-glucosamine + ATP <-> 2-acetamido-2-deoxy-1-O-phosphonato-alpha-D-glucopyranose + ADP + H+  (cytosol)
   Genes: sino:SS05631_c38080 or sgn:SGRA_0649 or ncz:NCTC10294_01497

9. 3'(2'),5'-BISPHOSPHATE-NUCLEOTIDASE-RXN, EC 3.1.3.7
   Adenosine 3-5-bisphosphate + H2O -> Phosphate + AMP  (cytosol)
   Genes: ncz:NCTC10294_00132 or dal:Dalk_2742

10. tRNA-guanine:queuine tRNA-ribosyltransferase, EC 2.4.2.29
   Base Q + tRNA guanine <-> tRNA queuine + Guanine  (cytosol)
   Genes: psf:PSE_3210 or ncz:NCTC10294_00360

11. Dihydrolipoamide Dehydrogenase, EC 1.8.1.4
   Dihydrolipoamide + NAD <-> NADH + H+ + Lipoamide  (cytosol)
   Genes: ncz:NCTC10294_00858 or ncz:NCTC10294_00867 or ncz:NCTC10294_00609

12. PYRUVATEDECARB-RXN, EC 1.2.4.1
   Lipoamide + Pyruvate + H+ -> S-Acetyldihydrolipoamide + CO2  (cytosol)
   Genes: ncz:NCTC10294_00611

13. 3-Methyl-2-Oxobutanoate:Lipoamide Oxidoreductase(Decarboxylating And Acceptor-2-Methylpropanoylating), EC 1.2.4.4
   H+ + 3-Methyl-2-oxobutanoate + Lipoamide -> S-(2-Methylpropionyl)-dihydrolipoamide + CO2  (cytosol)
   Genes: sta:STHERM_c19760

14. 2-oxoisovalerate dehydrogenase, putative / 3-methyl-2-oxobutanoate dehydrogenase, putative / branched-chain alpha-keto acid dehydrogenase E1 alpha subunit, putative, EC 1.2.4.4
   2-Oxo-3-methylvalerate + H+ + Lipoamide <-> S-(2-Methylbutanoyl)-dihydrolipoamide + CO2  (cytosol)
   Genes: sta:STHERM_c19760

15. precorrin-6Y C5,15-methyltransferase (decarboxylating), EC 2.1.1.132
   Cobalt-precorrin 6B + 2 S-Adenosyl-L-methionine <-> Cobalt-precorrin 8 + CO2 + 2 S-Adenosyl-homocysteine + H+  (cytosol)
   Genes: hpar:AL518_20325 or step:IC006_1623

16. S-adenosyl-L-methionine:tRNA 5-methylaminomethyl-2-thiouridinemethyltransferase, EC 2.1.1.61
   tRNA containing 5-aminomethyl-2-thiouridine + S-Adenosyl-L-methionine <-> tRNA containing 5-methylaminomethyl-2-thiouridylate + S-Adenosyl-homocysteine + H+  (cytosol)
   Genes: pazo:AYR47_28305

17. Pled, EC 2.7.7.65
   2 GTP <-> cdiGMP + 2 PPi + 2 H+  (cytosol)
   Genes: cap:CLDAP_13880 or pep:AQ505_20000 or ccro:CMC5_062170 or ctm:Cabther_A2208

18. 2-dehydro-L-idonate:NADP+ 5-oxidoreductase, EC 1.1.1.274
   2-Dehydro-D-galactonate + NADP <-> 2,5-diketo-D-gluconate + NADPH + H+  (cytosol)
   Genes: nmj:NM96_03950

19. N-Acetylmuramoyl-Ala amidohydrolase, EC 3.5.1.28
   N-Acetylmuramoyl-Ala + H2O <-> N-Acetyl-D-muramoate + L-Alanine  (cytosol)
   Genes: ncz:NCTC10294_01244 or rli:RLO149_c011420 or vbr:A6E01_11895 or non:NOS3756_29020 or roc:HF520_02550

20. Cytochrome C Oxidase, EC 1.7.2.1, 1.9.3.1
   4 Cytochrome c2+ + O2 + 4 H+ <-> 4 Cytochrome c3+ + 2 H2O  (cytosol)
   Genes: abs:AZOBR_p440047 or vim:GWK91_14365 or hhy:Halhy_4875 or sdn:Sden_3517

21. Ferrocytochrome C Oxygen Oxidoreductase
   3 O2 + 12 H+ + 4 Cytochrome c2+ <-> 6 H2O + 4 Cytochrome c3+  (cytosol)

22. dTDPglucose 4-epimerase, EC 5.1.3.2
   dTDPglucose <-> dTDP-galactose  (cytosol)
   Genes: ncz:NCTC10294_01618 or srh:BAY15_2864

23. ATP:adenylylsulfate 3'-phosphotransferase, EC 2.7.1.25
   ATP + Adenylylselenate <-> 3'-Phosphoadenylylselenate + ADP + H+  (cytosol)
   Genes: kna:B0W47_02390 or sno:Snov_3279 or pmob:HG718_01310 or brk:CWS35_01960 or taz:TREAZ_1731

24. Udp Glucose Nad 6 Oxidoreductase
   H2O + NAD + UDP-glucose -> UDPglucuronate + NADH + 4 H+  (cytosol)
   Genes: coo:CCU_15170

25. Aconitate Hydratase, Glyoxysome, EC 4.2.1.3
   Citrate <-> Isocitrate  (cytosol)
   Genes: ncz:NCTC10294_01037

26. rxn03282, EC 1.1.1.1
   5beta-Cholestane-3alpha,7alpha,26-triol + NAD <-> 3alpha,7alpha-Dihydroxy-5beta-cholestan-26-al + NADH + H+  (cytosol)
   Genes: std:SPPN_10495

27. (FeFe)-hydrogenase, EC 1.12.7.2, 1.12.99.-
   2 H+ + 2 Reducedferredoxin <-> 2 Oxidizedferredoxin + H2  (cytosol)
   Genes: thg:TCELL_1277 or ton:TON_1592 or emi:Emin_1130

28. 2-oxoglutarate synthase, EC 1.2.7.3
   CO2 + H+ + Succinyl-CoA + Reducedferredoxin <-> CoA + 2-Oxoglutarate + Oxidizedferredoxin  (cytosol)
   Genes: vdi:Vdis_2275

29. E 4 Hydroxy 3 Methylbut 2 En 1 Yl Diphosphate Oxidized Ferredoxin Oxidoreductase Hydrating
   10 H+ + 5 2-C-methyl-D-erythritol2-4-cyclodiphosphate + 2 Reducedferredoxin <-> 5 H2O + 5 1-Hydroxy-2-methyl-2-butenyl 4-diphosphate + 2 Oxidizedferredoxin  (cytosol)

30. Zeta Carotene Hydrogen Donor Oxygen Oxidoreductase
   Neurosporene + H2 -> zeta-Carotene  (cytosol)
   Genes: pek:FFJ24_024790

31. rxn41598_c, EC 1.18.6.2
   40 H2O + 40 ATP + N2 + 12 Reduced-ferredoxins <-> 40 ADP + 40 Phosphate + 2 NH3 + 26 H+ + 3 H2 + 12 Oxidized-ferredoxins  (cytosol)

32. Fadh2:Nad+ Oxidoreductase, EC 1.5.1.37
   NADH + FAD + H+ <-> NAD + FADH2  (cytosol)
   Genes: ncz:NCTC10294_01307 or lje:BUE77_07795

33. Reduced-Riboflavin:Nad+ Oxidoreductase, EC 1.5.1.30, 1.5.1.41
   NADH + 2 H+ + Riboflavin <-> Reduced riboflavin + NAD  (cytosol)
   Genes: ncz:NCTC10294_01307 or lje:BUE77_07795

34. Malate Oxidase, EC 1.1.3.3
   O2 + L-Malate -> H2O2 + Oxaloacetate  (cytosol)
   Genes: ncz:NCTC10294_01421 or acti:UA75_05545

35. (S)-2-Acetolactate pyruvate-lyase (carboxylating), EC 2.2.1.6
   Pyruvate + 2-Hydroxyethyl-ThPP <-> (2S)-2-hydroxy-2-methyl-3-oxobutanoate + TPP  (cytosol)
   Genes: ncz:NCTC10294_01042 or ncz:NCTC10294_01041 or rub:GBA63_11955

36. (S)-2-Aceto-2-hydroxybutanoate pyruvate-lyase (carboxylating), EC 2.2.1.6
   2-Oxobutyrate + 2-Hydroxyethyl-ThPP <-> 2-Aceto-2-hydroxybutanoate + TPP  (cytosol)
   Genes: ncz:NCTC10294_01042 or ncz:NCTC10294_01041 or rub:GBA63_11955

37. 2-Acetolactate pyruvate-lyase (carboxylating), EC 2.2.1.6
   Pyruvate + 2-Hydroxyethyl-ThPP <-> TPP + ALCTT  (cytosol)
   Genes: ncz:NCTC10294_01042 or ncz:NCTC10294_01041 or rub:GBA63_11955

38. Plastoquinol:oxidized-plastocyanin oxidoreductase, EC 1.10.9.1
   Plastoquinol-9 + 2 Oxidized plastocyanin <-> Plastoquinone A + 2 Reduced plastocyanin + 2 H+  (cytosol)
   Genes: syw:SYNW1841

39. Plastoquinol:oxidized-plastocyanin oxidoreductase, EC 1.10.9.1
   Plastoquinol-1 + 2 Oxidized plastocyanin <-> Plastoquinone-1 + 2 H+ + 2 Reduced plastocyanin  (cytosol)
   Genes: syw:SYNW1841

40. Nicotinate Nucleotide Pyrophosphate Phosphoribosyltransferase Carboxylating
   H+ + 5 PRPP + 3 Quinolinate -> 13 CO + 6 PPi + 3 Nicotinate ribonucleotide  (cytosol)
   Genes: ncz:NCTC10294_00102

41. Atp:L-Selenomethione S-Adenosyltransferase, EC 2.5.1.6
   H2O + ATP + Selenomethionine <-> Se-Adenosylselenomethionine + Phosphate + PPi + H+  (cytosol)
   Genes: ncz:NCTC10294_00158

42. Monocarboxylic acid amide amidohydrolase, EC 3.5.1.4
   Monocarboxylic acid amide + H2O <-> NH3 + Carboxylic acid  (cytosol)
   Genes: lagg:B0E33_10030 or vei:Veis_0353

43. [enzyme]-S-sulfanylcysteine:tRNA-uridine sulfurtransferase(ATP-hydrolysing), EC 2.8.1.4
   tRNA uridine + C15812 + ATP <-> tRNA containing s2U + C15811 + PPi + AMP  (cytosol)
   Genes: ncz:NCTC10294_01021 or rxy:Rxyl_1354

44. Glucose 6-Phosphate Dehydrogenase (G6P-A), EC 1.1.1.49
   NADP + 6-O-phosphonato-alpha-D-glucopyranose <-> NADPH + H+ + 6-phospho-D-glucono-1-5-lactone  (cytosol)
   Genes: ncz:NCTC10294_00841

45. Protein N6 Octanoyl Lysine Sulfur Sulfurtransferase
   S-Adenosyl-L-methionine + 2 S + Protein N6-(octanoyl)lysine <-> Protein N6-(lipoyl)lysine + L-Methionine + H+ + 5'-Deoxyadenosine  (cytosol)
   Genes: ncz:NCTC10294_00730

46. UDP-N-acetyl-D-glucosamine:protein-O-beta-N-acetyl-D-glucosaminyl transferase, EC 2.4.1.255
   [Protein]-L-serine + UDP-N-acetylglucosamine <-> [Protein]-3-O-(N-acetyl-D-glucosaminyl)-L-serine + UDP  (cytosol)
   Genes: chj:NCTC10426_01937 or app:CAP2UW1_1847

47. 4-(phosphonooxy)threonine:NAD oxidoreductase, EC 1.1.1.262
   NAD + 4-(Phosphonooxy)-threonine -> NADH + CO2 + 3-Amino-2-oxopropyl phosphate  (cytosol)
   Genes: ncz:NCTC10294_01714

48. 1.3.1.10-RXN, EC 1.3.1.104, 1.3.1.39
   Acyl-[acyl-carrier protein] + NADP <-> trans-2,3-Dehydroacyl-[acyl-carrier protein] + NADPH + H+  (cytosol)
   Genes: ncz:NCTC10294_00049

49. UDP-glucose:ditrans,octacis-undecaprenyl-phosphate glucose phosphotransferase, EC 2.7.8.31
   (2Z,6Z,10Z,14Z,18Z,22Z,26Z,30Z,34E,38E)-3,7,11,15,19,23,27,31,35,39,43-undecamethyltetratetraconta-2,6,10,14,18,22,26,30,34,38,42-undecaen-1-yl phosphate + UDP-glucose <-> alpha-D-Glucopyranosyl-diphospho-ditrans,octacis-undecaprenol + UMP  (cytosol)
   Genes: psin:CAK95_10775

50. Methanol Hydrogen Peroxide Oxidoreductase, EC 1.11.1.21, 1.11.1.6, 1.11.1.7
   H2O2 + Methanol -> 2 H2O + Formaldehyde  (cytosol)
   Genes: ncz:NCTC10294_01303

51. tRNA containing 5-carboxymethylaminomethyl-2-thiouridine:oxygenoxidoreductase, EC 1.5.3.-
   tRNA containing cnm5s2U + H2O + O2 <-> tRNA containing 5-aminomethyl-2-thiouridine + H2O2 + Glyoxalate  (cytosol)
   Genes: pazo:AYR47_28305

52. Fatty acid oxidation (octadecanoate)
   8 NADH + PPi + AMP + 9 Acetyl-CoA + 9 H+ + 8 FADH2 -> ocdca + 8 H2O + ATP + 8 NAD + 9 CoA + 8 FAD  (cytosol)

53. Phospholipase A2 (phosphatidate, n-C18:0) (periplasm), EC 3.1.1.4
   H2O + 1,2-dioctadecanoyl-sn-glycerol 3-phosphate <-> 1-octadecanoyl-sn-glycerol 3-phosphate + 2 H+ + ocdca  (cytosol)

54. Lysophospholipase L1 (2-acylglycerophosphotidate, n-C18:0) (periplasm), EC 3.1.1.5
   H2O + 1-octadecanoyl-sn-glycerol 3-phosphate <-> H+ + Glycerol-3-phosphate + ocdca  (cytosol)

55. Phosphatidylglycerol synthase (n-C14:0), EC 2.7.8.5
   CDP-1,2-ditetradecanoylglycerol + Glycerol-3-phosphate <-> Phosphatidylglycerophosphate ditetradecanoyl + CMP  (cytosol)

56. Lipid composition
   0.005 Phosphatidylglycerophosphate dihexadecanoyl + 0.005 Diglucosyl-1,2 dipalmitoylglycerol + 0.005 Diglucosyl-1,2 dimyristoylglycerol + 0.005 Monoglucosyl-1,2 dipalmitoylglycerol + 0.005 Monoglucosyl-1,2 dimyristoylglycerol + 0.005 Phosphatidylglycerophosphate ditetradecanoyl + 0.005 Phosphatidylglycerol dioctadecanoyl -> Lipid  (cytosol)

57. Lysophospholipase L1 (2-acylglycerophosphotidate, n-C14:0) (periplasm), EC 3.1.1.5
   1-tetradecanoyl-sn-glycerol 3-phosphate + H2O <-> Myristic acid + H+ + Glycerol-3-phosphate  (cytosol)

58. Phosphatidylglycerol synthase (n-C16:0), EC 2.7.8.5
   Glycerol-3-phosphate + CDP-1,2-dihexadecanoylglycerol <-> CMP + Phosphatidylglycerophosphate dihexadecanoyl  (cytosol)

59. Lysophospholipase L2 (2-acylglycerophosphotidate, n-C16:0), EC 3.1.1.5
   H2O + 2-hexadecanoyl-sn-glycerol 3-phosphate <-> 2 H+ + Glycerol-3-phosphate + Palmitate  (cytosol)

60. Phospholipase A1 (phosphatidate, n-C16:0) (periplasm), EC 3.1.1.32
   H2O + 1,2-dihexadecanoyl-sn-glycerol 3-phosphate <-> 2-hexadecanoyl-sn-glycerol 3-phosphate + H+ + Palmitate  (cytosol)

61. Phospholipase A2 (phosphatidate, n-C14:0) (periplasm), EC 3.1.1.4
   H2O + 1,2-ditetradecanoyl-sn-glycerol 3-phosphate <-> 2 H+ + Myristic acid + 1-tetradecanoyl-sn-glycerol 3-phosphate  (cytosol)

62. Fatty acid oxidation (n-C16:0)
   7 NADH + PPi + AMP + 8 Acetyl-CoA + 8 H+ + 7 FADH2 -> 7 H2O + ATP + 7 NAD + 8 CoA + 7 FAD + Palmitate  (cytosol)

63. diacylglycerol kinase (n-C14:0), EC 2.7.1.107
   1,2-Diacyl-sn-glycerol ditetradecanoyl + ATP <-> 1,2-ditetradecanoyl-sn-glycerol 3-phosphate + ADP  (cytosol)

64. CDP-Diacylglycerol pyrophostatase (n-C14:0), EC 3.6.1.26
   CDP-1,2-ditetradecanoylglycerol + H2O <-> CMP + H+ + 1,2-ditetradecanoyl-sn-glycerol 3-phosphate  (cytosol)

65. Cofactor Pool
   0.005 Mn2+ + 0.005 Na+ + 0.005 Ca2+ + 0.005 K+ + 0.005 BIOT + 0.005 PAN + 0.005 Pyridoxol + 0.005 Folate + 0.005 Nicotinamide + 0.005 ABEE + 0.005 Riboflavin + 0.005 Thiamin + 0.005 Co2+ + 0.005 Mg + 0.005 Fe2+ + 0.005 Cl- + 0.005 Acetyl-CoA + 0.0005 CoA + 0.0005 FAD + 0.005 NAD + 0.005 NADH + 0.005 NADP + 0.005 NADPH + 0.005 ATP + 0.005 ADP + 0.5 Phosphate + 0.005 PPi + 0.005 GTP + 0.005 GDP -> Cofactor Pool  (cytosol)

66. CDP-Diacylglycerol pyrophostatase (n-C16:0), EC 3.6.1.26
   CDP-1,2-dihexadecanoylglycerol + H2O <-> 1,2-dihexadecanoyl-sn-glycerol 3-phosphate + CMP + H+  (cytosol)

67. diacylglycerol kinase (n-C16:0), EC 2.7.1.107
   ATP + 1,2-Diacyl-sn-glycerol dihexadecanoyl <-> ADP + 1,2-dihexadecanoyl-sn-glycerol 3-phosphate  (cytosol)

68. myristoyl-UDP-glucosyltransferase (monoglucosyl)
   UDP-glucose + 1,2-Diacyl-sn-glycerol ditetradecanoyl <-> UDP + Monoglucosyl-1,2 dimyristoylglycerol  (cytosol)

69. myristoyl-UDP-glucosyltransferase (diglucosyl)
   UDP-glucose + Monoglucosyl-1,2 dimyristoylglycerol <-> UDP + Diglucosyl-1,2 dimyristoylglycerol  (cytosol)

70. Fatty acid oxidation (tetradecanoate)
   6 NADH + PPi + AMP + 7 Acetyl-CoA + 7 H+ + 6 FADH2 -> 6 H2O + ATP + 6 NAD + 7 CoA + 6 FAD + Myristic acid  (cytosol)

71. palmitoyl-UDP-glucosyltransferase (monoglucosyl)
   1,2-Diacyl-sn-glycerol dihexadecanoyl + UDP-glucose <-> UDP + Monoglucosyl-1,2 dipalmitoylglycerol  (cytosol)

72. palmitoyl-UDP-glucosyltransferase (diglucosyl)
   UDP-glucose + Monoglucosyl-1,2 dipalmitoylglycerol <-> UDP + Diglucosyl-1,2 dipalmitoylglycerol  (cytosol)

73. Sodium Pump, EC 3.6.3.9, 7.2.2.l
   H2O [extracellular] + ATP [cytosol] + 2 K+ [extracellular] + 3 Na+ [extracellular] <-> ADP [cytosol] + Phosphate [cytosol] + H+ [cytosol] + 2 K+ [cytosol] + 3 Na+ [cytosol]

74. Deoxycytidine kinase, EC 2.7.1.74
   dGTP + Deoxycytidine <-> ADP + H+ + dCMP  (cytosol)

75. RNA transcription
   0.5 CTP + 0.5 UTP + 2 ATP + 0.5 GTP + H2O -> RNA transcription + 2 ADP + 2 Phosphate + PPi  (cytosol)

76. DNA replication
   dATP + 0.5 dCTP + TTP + 0.5 dGTP + 4 ATP + H2O -> DNA replication + 4 ADP + 4 Phosphate + PPi  (cytosol)

77. Acetyl-Coa Carboxylase (Biotin-Dependent), EC 6.4.1.2
   Carboxybiotin-carboxyl-carrier protein + Acetyl-CoA <-> Holo-[carboxylase] + Malonyl-CoA  (cytosol)
   Genes: ncz:NCTC10294_00312 or ncz:NCTC10294_00754

78. biotin carboxylase, EC 6.3.4.14
   ATP + H2CO3 + Holo-[carboxylase] <-> ADP + Phosphate + H+ + Carboxybiotin-carboxyl-carrier protein  (cytosol)
   Genes: ncz:NCTC10294_01321

79. cardiolipin hydrolase (periplasm, n-C18:0)
   cardiolipin tetraoctadecanoyl + H2O <-> 1,2-dioctadecanoyl-sn-glycerol 3-phosphate + Phosphatidylglycerol dioctadecanoyl  (cytosol)

80. cardiolipin synthase (periplasmic, n-C18:0)
   2 Phosphatidylglycerol dioctadecanoyl <-> Glycerol + cardiolipin tetraoctadecanoyl  (cytosol)

Genes: sse:Ssed_3767, bmyc:DJ92_1849, rpc:RPC_0660, mfc:BRM9_0336, esj:SJ05684_b55300, dat:HRM2_16600, ncz:NCTC10294_00173, bbat:Bdt_1797, ncz:NCTC10294_00702, sino:SS05631_c38080, sgn:SGRA_0649, ncz:NCTC10294_01497, ncz:NCTC10294_00132, dal:Dalk_2742, ncz:NCTC10294_00611, psf:PSE_3210, ncz:NCTC10294_00360, ncz:NCTC10294_00858, ncz:NCTC10294_00867, ncz:NCTC10294_00609, ncz:NCTC10294_00312, ncz:NCTC10294_00754, hpar:AL518_20325, step:IC006_1623, pek:FFJ24_024790, cap:CLDAP_13880, pep:AQ505_20000, ccro:CMC5_062170, ctm:Cabther_A2208, ncz:NCTC10294_00403, pfla:Pflav_073950, nmj:NM96_03950, ncz:NCTC10294_01244, rli:RLO149_c011420, vbr:A6E01_11895, non:NOS3756_29020, roc:HF520_02550, abs:AZOBR_p440047, vim:GWK91_14365, hhy:Halhy_4875, sdn:Sden_3517, ncz:NCTC10294_01618, srh:BAY15_2864, ncz:NCTC10294_01321, kna:B0W47_02390, sno:Snov_3279, pmob:HG718_01310, brk:CWS35_01960, taz:TREAZ_1731, coo:CCU_15170, ncz:NCTC10294_01037, std:SPPN_10495, thg:TCELL_1277, ton:TON_1592, emi:Emin_1130, ncz:NCTC10294_01307, lje:BUE77_07795, ncz:NCTC10294_01421, acti:UA75_05545, ncz:NCTC10294_01042, ncz:NCTC10294_01041, rub:GBA63_11955, syw:SYNW1841, ncz:NCTC10294_00102, ncz:NCTC10294_00158, vdi:Vdis_2275, lagg:B0E33_10030, vei:Veis_0353, ncz:NCTC10294_01021, rxy:Rxyl_1354, ncz:NCTC10294_00841, ncz:NCTC10294_00730, chj:NCTC10426_01937, app:CAP2UW1_1847, ncz:NCTC10294_01714, ncz:NCTC10294_00049, psin:CAK95_10775, ncz:NCTC10294_01303, pazo:AYR47_28305, sta:STHERM_c19760